Heparan sulfate degradation in Homo sapiens
Subsystem of ecModel (SysBioChalmers/EnzymeConstrained_humanModels), a genome-scale metabolic model of Homo sapiens. It holds 38 reactions and 13 genes.

reaction | equation | compartment | EC | gene rule | PMID
(arm) | H2O + heparan sulfate proteoglycan => pmet_HMR_7225 | lysosome | - | HPSE2 or HPSE | -
(No1) | pmet_HMR_7225 [lysosome] + 7.9365e-05 prot_Q8WWQ2 [extracellular] => L-serine [lysosome] + heparan sulfate, free chain [lysosome] | several | - | HPSE2 | -
(No1) | H2O [lysosome] + heparan sulfate, free chain [lysosome] + 0.00018077 prot_P15586 [extracellular] => H+ [lysosome] + heparan sulfate, degradation product 1 [lysosome] + sulfate [lysosome] | several | - | GNS | -
(No1) | H2O [lysosome] + heparan sulfate, degradation product 1 [lysosome] + 7.0146e-10 prot_P51688 [extracellular] => H+ [lysosome] + heparan sulfate, degradation product 2 [lysosome] + sulfate [lysosome] | several | - | SGSH | -
(No1) | acetyl-CoA [cytosol] + heparan sulfate, degradation product 2 [lysosome] + 1.198e-05 prot_Q68CP4 [extracellular] => CoA [cytosol] + heparan sulfate, degradation product 3 [lysosome] | several | - | HGSNAT | -
(No1) | H2O [lysosome] + heparan sulfate, degradation product 3 [lysosome] + 5.256e-05 prot_P54802 [extracellular] => heparan sulfate, degradation product 4 [lysosome] + N-acetylglucosamine [lysosome] | several | - | NAGLU | -
(No1) | H2O [lysosome] + heparan sulfate, degradation product 4 [lysosome] + 0.00033467 prot_P35475 [extracellular] => heparan sulfate, degradation product 5 [lysosome] + L-iduronic acid [lysosome] | several | - | IDUA | -
(No1) | H2O [lysosome] + heparan sulfate, degradation product 5 [lysosome] + 0.00018077 prot_P15586 [extracellular] => H+ [lysosome] + heparan sulfate, degradation product 6 [lysosome] + sulfate [lysosome] | several | - | GNS | -
(No1) | H2O [lysosome] + heparan sulfate, degradation product 6 [lysosome] + 7.0146e-10 prot_P51688 [extracellular] => H+ [lysosome] + heparan sulfate, degradation product 7 [lysosome] + sulfate [lysosome] | several | - | SGSH | -
(No1) | acetyl-CoA [cytosol] + heparan sulfate, degradation product 7 [lysosome] + 1.198e-05 prot_Q68CP4 [extracellular] => CoA [cytosol] + heparan sulfate, degradation product 8 [lysosome] | several | - | HGSNAT | -
(No1) | H2O [lysosome] + heparan sulfate, degradation product 8 [lysosome] + 5.256e-05 prot_P54802 [extracellular] => heparan sulfate, degradation product 9 [lysosome] + N-acetylglucosamine [lysosome] | several | - | NAGLU | -
(arm) | H2O + heparan sulfate, degradation product 9 => pmet_HMR_7235 | lysosome | - | KL or GUSB | -
(No1) | 1.0064e-06 prot_Q9UEF7 [extracellular] + pmet_HMR_7235 [lysosome] => glucuronate [lysosome] + heparan sulfate, degradation product 10 [lysosome] | several | - | KL | -
HMR_7236 | H2O + heparan sulfate, degradation product 10 => H+ + heparan sulfate, degradation product 11 + sulfate | lysosome | - | - | -
(No1) | H2O [lysosome] + heparan sulfate, degradation product 11 [lysosome] + 0.00018077 prot_P15586 [extracellular] => H+ [lysosome] + heparan sulfate, degradation product 12 [lysosome] + sulfate [lysosome] | several | - | GNS | -
(No1) | H2O [lysosome] + heparan sulfate, degradation product 12 [lysosome] + 7.0146e-10 prot_P51688 [extracellular] => H+ [lysosome] + heparan sulfate, degradation product 13 [lysosome] + sulfate [lysosome] | several | - | SGSH | -
(No1) | acetyl-CoA [cytosol] + heparan sulfate, degradation product 13 [lysosome] + 1.198e-05 prot_Q68CP4 [extracellular] => CoA [cytosol] + heparan sulfate, degradation product 14 [lysosome] | several | - | HGSNAT | -
(No1) | H2O [lysosome] + heparan sulfate, degradation product 14 [lysosome] + 5.256e-05 prot_P54802 [extracellular] => heparan sulfate, degradation product 15 [lysosome] + N-acetylglucosamine [lysosome] | several | - | NAGLU | -
(No1) | H2O [lysosome] + heparan sulfate, degradation product 15 [lysosome] + 1.2569e-06 prot_P22304 [extracellular] => H+ [lysosome] + heparan sulfate, degradation product 16 [lysosome] + sulfate [lysosome] | several | - | IDS | -
(No1) | H2O [lysosome] + heparan sulfate, degradation product 16 [lysosome] + 0.00033467 prot_P35475 [extracellular] => heparan sulfate, degradation product 17 [lysosome] + L-iduronic acid [lysosome] | several | - | IDUA | -
HMR_7243 | H2O + heparan sulfate, degradation product 17 => H+ + heparan sulfate, degradation product 18 + sulfate | lysosome | - | - | -
(No1) | H2O [lysosome] + heparan sulfate, degradation product 18 [lysosome] + 7.0146e-10 prot_P51688 [extracellular] => H+ [lysosome] + heparan sulfate, degradation product 19 [lysosome] + sulfate [lysosome] | several | - | SGSH | -
(No1) | acetyl-CoA [cytosol] + heparan sulfate, degradation product 19 [lysosome] + 1.198e-05 prot_Q68CP4 [extracellular] => CoA [cytosol] + heparan sulfate, degradation product 20 [lysosome] | several | - | HGSNAT | -
(No1) | H2O [lysosome] + heparan sulfate, degradation product 20 [lysosome] + 5.256e-05 prot_P54802 [extracellular] => heparan sulfate, degradation product 21 [lysosome] + N-acetylglucosamine [lysosome] | several | - | NAGLU | -
(No1) | H2O [lysosome] + heparan sulfate, degradation product 21 [lysosome] + 1.2569e-06 prot_P22304 [extracellular] => H+ [lysosome] + heparan sulfate, degradation product 22 [lysosome] + sulfate [lysosome] | several | - | IDS | -
(No1) | H2O [lysosome] + heparan sulfate, degradation product 22 [lysosome] + 0.00033467 prot_P35475 [extracellular] => heparan sulfate, degradation product 23 [lysosome] + L-iduronic acid [lysosome] | several | - | IDUA | -
HMR_7249 | H2O + heparan sulfate, degradation product 23 => H+ + heparan sulfate, degradation product 24 + sulfate | lysosome | - | - | -
(No1) | H2O [lysosome] + heparan sulfate, degradation product 24 [lysosome] + 5.256e-05 prot_P54802 [extracellular] => heparan sulfate, degradation product 25 [lysosome] + N-acetylglucosamine [lysosome] | several | - | NAGLU | -
(No2) | 1.0064e-06 prot_P08236 [extracellular] + pmet_HMR_7235 [lysosome] => glucuronate [lysosome] + heparan sulfate, degradation product 10 [lysosome] | several | - | GUSB | -
(No2) | pmet_HMR_7225 [lysosome] + 7.9365e-05 prot_Q9Y251 [extracellular] => L-serine [lysosome] + heparan sulfate, free chain [lysosome] | several | - | HPSE | -
(arm) | H2O + hyaluronate => pmet_HMR_7571 | lysosome | - | KL or GUSB | -
(No1) | 1.0064e-06 prot_Q9UEF7 [extracellular] + pmet_HMR_7571 [lysosome] => glucuronate [lysosome] + hyaluronan degradation product 1 [lysosome] | several | - | KL | -
(arm) | H2O + hyaluronan degradation product 1 => pmet_HMR_7572 | lysosome | - | HEXB or HEXD or HEXA | -
(No1) | 2.0032e-07 prot_P07686 [extracellular] + pmet_HMR_7572 [lysosome] => hyaluronan biosynthesis, precursor 1 [lysosome] + N-acetylglucosamine [lysosome] | several | - | HEXB | -
(No1) | 2 H2O [lysosome] + hyaluronan biosynthesis, precursor 1 [lysosome] + 1.0064e-06 prot_P08236 [extracellular] => glucuronate [lysosome] + N-acetylglucosamine [lysosome] | several | - | GUSB | -
(No2) | 2.0032e-07 prot_Q8WVB3 [extracellular] + pmet_HMR_7572 [lysosome] => hyaluronan biosynthesis, precursor 1 [lysosome] + N-acetylglucosamine [lysosome] | several | - | HEXD | -
(No3) | 2.0032e-07 prot_P06865 [extracellular] + pmet_HMR_7572 [lysosome] => hyaluronan biosynthesis, precursor 1 [lysosome] + N-acetylglucosamine [lysosome] | several | - | HEXA | -
(No2) | 1.0064e-06 prot_P08236 [extracellular] + pmet_HMR_7571 [lysosome] => glucuronate [lysosome] + hyaluronan degradation product 1 [lysosome] | several | - | GUSB | -

Genes: HPSE2, HPSE, GNS, SGSH, HGSNAT, NAGLU, IDUA, KL, GUSB, IDS, HEXB, HEXD, HEXA